Path2Models BMID000000142484: Carbon fixation in photosynthetic organisms
Organism: Chlamydia trachomatis D/SotonD5
17 reactions and 19 genes.
The model assigns no subsystems; reactions are grouped by the KEGG pathway of their KEGG reaction, so a group may be only a fragment of its pathway. Arrows are two-way because the pipeline did not curate directions.

1. ATP:3-phospho-D-glycerate 1-phosphotransferase, EC 2.7.2.3
   3-phosphonato-D-glyceroyl phosphate(4-) + ADP <=> 3-phospho-D-glycerate + ATP  (intracellular)
   Genes: SOTOND5_00737 or MetaCyc_GJU4_733_MONOMER

2. D-glyceraldehyde-3-phosphate:NADP+ oxidoreductase (phosphorylating), EC 1.2.1.13, 1.2.1.59
   H(+) + 3-phosphonato-D-glyceroyl phosphate(4-) + NADPH <=> NADP(+) + D-glyceraldehyde 3-phosphate + phosphate  (intracellular)
   Genes: SOTOND5_00537 or MetaCyc_GJU4_536_MONOMER

3. D-glyceraldehyde-3-phosphate:NAD+ oxidoreductase (phosphorylating), EC 1.2.1.12, 1.2.1.13, 1.2.1.59
   H(+) + NADH(2-) + 3-phosphonato-D-glyceroyl phosphate(4-) <=> D-glyceraldehyde 3-phosphate + NAD(+) + phosphate  (intracellular)
   Genes: SOTOND5_00537

4. D-glyceraldehyde-3-phosphate aldose-ketose-isomerase, EC 5.3.1.1
   glycerone phosphate <=> D-glyceraldehyde 3-phosphate  (intracellular)
   Genes: SOTOND5_00342 or MetaCyc_GJU4_346_MONOMER

5. Sedoheptulose-7-phosphate:D-glyceraldehyde-3-phosphate glycolaldehyde transferase, EC 2.2.1.1
   sedoheptulose 7-phosphate(2-) + D-glyceraldehyde 3-phosphate <=> D-xylulose 5-phosphate(2-) + D-ribose 5-phosphate  (intracellular)
   Genes: SOTOND5_00802 or MetaCyc_GJU4_798_MONOMER

6. D-ribose-5-phosphate aldose-ketose-isomerase, EC 5.3.1.20, 5.3.1.6
   D-ribulose 5-phosphate(2-) <=> D-ribose 5-phosphate  (intracellular)
   Genes: SOTOND5_00220 or MetaCyc_GJU4_224_MONOMER

7. D-Ribulose-5-phosphate 3-epimerase, EC 5.1.3.1
   D-xylulose 5-phosphate(2-) <=> D-ribulose 5-phosphate(2-)  (intracellular)
   Genes: SOTOND5_00123 or MetaCyc_GJU4_125_MONOMER

8. D-Fructose 6-phosphate:D-glyceraldehyde-3-phosphate glycolaldehyde transferase, EC 2.2.1.1
   D-xylulose 5-phosphate(2-) + D-erythrose 4-phosphate(2-) <=> D-glyceraldehyde 3-phosphate + beta-D-fructofuranose 6-phosphate(2-)  (intracellular)
   Genes: SOTOND5_00802 or MetaCyc_GJU4_798_MONOMER

9. D-fructose-1,6-bisphosphate D-glyceraldehyde-3-phosphate-lyase (glycerone-phosphate-forming), EC 4.1.2.13
   D-fructofuranose 1,6-bisphosphate(4-) <=> D-glyceraldehyde 3-phosphate + glycerone phosphate  (intracellular)
   Genes: MetaCyc_GJU4_226_MONOMER

10. D-Fructose-1,6-bisphosphate 1-phosphohydrolase, EC 3.1.3.11
   H2O + D-fructofuranose 1,6-bisphosphate(4-) <=> beta-D-fructofuranose 6-phosphate(2-) + phosphate  (intracellular)
   Genes: SOTOND5_00210

11. (S)-malate:NAD+ oxidoreductase, EC 1.1.1.299, 1.1.1.37, 1.1.1.38
   H(+) + NADH(2-) + oxaloacetate <=> NAD(+) + (S)-malate  (intracellular)
   Genes: SOTOND5_00394

12. (S)-malate:NADP+ oxidoreductase, EC 1.1.1.299, 1.1.1.82
   H(+) + oxaloacetate + NADPH <=> NADP(+) + (S)-malate  (intracellular)
   Genes: SOTOND5_00394 or MetaCyc_GJU4_397_MONOMER

13. (S)-malate:NAD+ oxidoreductase (decarboxylating), EC 1.1.1.38, 1.1.1.39, 1.1.1.40, 4.1.1.3
   NAD(+) + (S)-malate <=> NADH(2-) + CO(2) + pyruvate  (intracellular)
   Genes: MetaCyc_GJU4_397_MONOMER

14. ATP:oxaloacetate carboxy-lyase (transphosphorylating;phosphoenolpyruvate-forming), EC 4.1.1.49
   CO(2) + ADP + phosphoenolpyruvate <=> ATP + oxaloacetate  (intracellular)
   Genes: SOTOND5_00755 or MetaCyc_GJU4_751_MONOMER

15. phosphate:oxaloacetate carboxy-lyase (adding phosphate;phosphoenolpyruvate-forming), EC 4.1.1.31
   H(+) + oxaloacetate + phosphate <=> CO(2) + H2O + phosphoenolpyruvate  (intracellular)
   Genes: SOTOND5_00755

16. (S)-Malate:NADP+ oxidoreductase(oxaloacetate-decarboxylating), EC 1.1.1.38, 1.1.1.39, 1.1.1.40, 4.1.1.3
   CO(2) + pyruvate + NADPH <=> NADP(+) + (S)-malate  (intracellular)
   Genes: MetaCyc_GJU4_397_MONOMER

17. L-Aspartate:2-oxoglutarate aminotransferase, EC 2.6.1.1
   oxaloacetate + L-glutamate <=> 2-oxoglutarate + L-aspartate(1-)  (intracellular)
   Genes: MetaCyc_GJU4_672_MONOMER

Genes: SOTOND5_00537, SOTOND5_00342, MetaCyc_GJU4_346_MONOMER, SOTOND5_00737, MetaCyc_GJU4_733_MONOMER, SOTOND5_00394, SOTOND5_00802, MetaCyc_GJU4_798_MONOMER, SOTOND5_00220, MetaCyc_GJU4_224_MONOMER, SOTOND5_00123, MetaCyc_GJU4_125_MONOMER, MetaCyc_GJU4_536_MONOMER, SOTOND5_00755, MetaCyc_GJU4_751_MONOMER, SOTOND5_00210, MetaCyc_GJU4_397_MONOMER, MetaCyc_GJU4_226_MONOMER, MetaCyc_GJU4_672_MONOMER